One subsystem of 45067.5 (emmamglass/PATHGENN), a genome-scale metabolic model of Legionella lansingensis: 3 reactions and 2 genes.
The model file names no subsystems; reactions are grouped by the subsystem or pathway that their identifiers have in BiGG, VMH, KEGG or MetaCyc, so a group may be only a fragment of its pathway.
The model names genes by KEGG entries, such as mmed:Mame_04461. These are probably homologs, not this organism's own genes.

1. (S,S)-Butane-2,3-diol:NAD+ oxidoreductase, EC 1.1.1.76
   (S,S)-2,3-Butanediol + NAD ⇌ NADH + H+ + ACTN  (cytosol)
   Genes: mmed:Mame_04461

2. Acetoin:NAD+ oxidoreductase, EC 1.1.1.-, 1.1.1.304, 1.1.1.5
   ACTN + NAD ⇌ DTYL + NADH + H+  (cytosol)
   Genes: mmed:Mame_04461

3. Acetoacetate:CoA ligase (AMP-forming), EC 6.2.1.16
   ATP + CoA + Acetoacetate → PPi + AMP + H+ + Acetoacetyl-CoA  (cytosol)
   Genes: llg:44548918_02062

Genes: mmed:Mame_04461, llg:44548918_02062

Subsystem: Butanoate metabolism